Organism: Homo sapiens
Category: Metabolic

Steps
1. NADH + Dihydroxyacetone phosphate + Hydrogen Ion => NAD + Glycerol 3-phosphate; catalysed by Glycerol-3-phosphate dehydrogenase [NAD(+)], cytoplasmic (GPD1)
2. Osbondoyl-CoA + Glycerol 3-phosphate => Coenzyme A + LPA(22:5(4Z,7Z,10Z,13Z,16Z)/0:0); catalysed by Glycerol-3-phosphate acyltransferase 1, mitochondrial (GPAM)
3. LPA(22:5(4Z,7Z,10Z,13Z,16Z)/0:0) + Docosanoyl-CoA => Coenzyme A + PA(22:5(4Z,7Z,10Z,13Z,16Z)/22:0); catalysed by 1-acyl-sn-glycerol-3-phosphate acyltransferase alpha (AGPAT1)
4. PA(22:5(4Z,7Z,10Z,13Z,16Z)/22:0) + Water => DG(22:5(4Z,7Z,10Z,13Z,16Z)/22:0/0:0) + Phosphate; catalysed by Phosphatidate phosphatase LPIN1 (LPIN1)
5. DG(22:5(4Z,7Z,10Z,13Z,16Z)/22:0/0:0) + Stearidonoyl-CoA => Coenzyme A + TG(22:5(4Z,7Z,10Z,13Z,16Z)/22:0/18:4(6Z,9Z,12Z,15Z)); catalysed by Diacylglycerol O-acyltransferase 1 (DGAT1)

Linked pathways
Glycolysis via Dihydroxyacetone phosphate

Proteins
Glycerol-3-phosphate acyltransferase 1, mitochondrial (GPAM, Q9HCL2); Glycerol-3-phosphate dehydrogenase [NAD(+)], cytoplasmic (GPD1, P21695); 1-acyl-sn-glycerol-3-phosphate acyltransferase alpha (AGPAT1, Q99943); Diacylglycerol O-acyltransferase 1 (DGAT1, O75907); Phosphatidate phosphatase LPIN1 (LPIN1, Q14693)

Metabolites
Coenzyme A; DG(22:5(4Z,7Z,10Z,13Z,16Z)/22:0/0:0); Dihydroxyacetone phosphate; Docosanoyl-CoA; Glycerol 3-phosphate; Hydrogen Ion; LPA(22:5(4Z,7Z,10Z,13Z,16Z)/0:0); NAD; NADH; Osbondoyl-CoA; PA(22:5(4Z,7Z,10Z,13Z,16Z)/22:0); Phosphate; Stearidonoyl-CoA; TG(22:5(4Z,7Z,10Z,13Z,16Z)/22:0/18:4(6Z,9Z,12Z,15Z)); Water

Description
A triglyceride (TG, triacylglycerol, TAG, or triacylglyceride) is an ester derived from glycerol and three fatty acids. Triglycerides are the main constituents of body fat in humans and other animals, as well as vegetable fat. They are also present in the blood to enable the bidirectional transference of adipose fat and blood glucose from the liver, and are a major component of human skin oils. (Wikipedia) De novo biosynthesis of triglycerides is also known as the phosphatidic acid pathway, and it is mainly associated with the liver and adipose tissue. All membrane-localized enzymes are coloured dark green in the image. First, dihydroxyacetone phosphate (or glycerone phosphate) from glycolysis is used by the cytosolic enzyme glycerol-3-phosphate dehydrogenase [NAD(+)] to synthesize sn-glycerol 3-phosphate. Second, the mitochondrial outer membrane enzyme glycerol-3-phosphate acyltransferase esterifies an acyl-group to the sn-1 position of sn-glycerol 3-phosphate to form 1-acyl-sn-glycerol 3-phosphate (lysophosphatidic acid or LPA). The next three steps are localized to the endoplasmic reticulum membrane. The enzyme 1-acyl-sn-glycerol-3-phosphate acyltransferase converts LPA into phosphatidic acid (1,2-diacyl-sn-glycerol 3-phosphate) by esterifying an acyl-group to the sn-2 position of the glycerol backbone. Next, magnesium-dependent phosphatidate phosphatase catalyzes the conversion of phosphatidic acid into diacylglycerol. Last, the enzyme diacylglycerol O-acyltransferase synthesizes triacylglycerol from diacylglycerol and a fatty acyl-CoA.

References
PMID 18238778, PMID 21873652, PMID 16214399, PMID 8944226, PMID 24549054, PMID 7772607, PMID 14702039, PMID 17974005

Pathway: De Novo Triacylglycerol Biosynthesis TG(22:5(4Z,7Z,10Z,13Z,16Z)/22:0/18:4(6Z,9Z,12Z,15Z)) (SMP0025473, PW026348)